# Phosphonate and phosphinate metabolism - Escherichia coli O18:K1 PMV-1 (ExPEC)
KEGG pathway ecoi00440
Organism: Escherichia coli O18:K1 PMV-1 (ExPEC) (Prokaryotes > Bacteria > Enterobacteria > Escherichia)
The steps and any description are KEGG's general ones. This genome's genes are matched to them by orthology.
Class: Metabolism > Metabolism of other amino acids

Natural products containing carbon-phosphorous bonds, so-called C-P compounds, are derivatives of phosphonate and phosphinate with substitution of alkyl group for hydrogen of phosphorus-hydrogen bonds. C-P compounds have been found in many organisms, but only protists and bacteria, mostly Actinobacteria, have biosynthetic capacity. A common reaction in the biosynthetic pathway is C-P bond forming reaction from phosphoenolpyruvate (PEP) to phosphonopyruvate (PnPy) catalyzed by PEP phosphomutase. 2-Aminoethylphosphonate (AEP) is the most abundant C-P compound in the natural world. AEP derivatives include phosphonoprotein, phosphonoglycan, and phosphonolipid. Other known C-P compounds are bioactive substances used in medicine (antibiotics) and agriculture (herbicide) such as fosfomycin, FR-33289, rhizocticin, and bialaphos.

Reactions:
- Methylphosphonate => alpha-D-Ribose 1-methylphosphonate 5-triphosphate. ATP + Methylphosphonate <=> alpha-D-Ribose 1-methylphosphonate 5-triphosphate + Adenine (R10185, EC 2.7.8.37). Catalysed by alpha-D-ribose 1-methylphosphonate 5-triphosphate synthase subunit PhnL: lolD_3 (ECOPMV1_04557); alpha-D-ribose 1-methylphosphonate 5-triphosphate synthase subunit PhnI: ECOPMV1_04560; alpha-D-ribose 1-methylphosphonate 5-triphosphate synthase subunit PhnH: phnH (ECOPMV1_04561); alpha-D-ribose 1-methylphosphonate 5-triphosphate synthase subunit PhnG: ECOPMV1_04562.
- alpha-D-Ribose 1-methylphosphonate 5-triphosphate => alpha-D-Ribose 1-methylphosphonate 5-phosphate. alpha-D-Ribose 1-methylphosphonate 5-triphosphate + H2O <=> alpha-D-Ribose 1-methylphosphonate 5-phosphate + Diphosphate (R10186, EC 3.6.1.63). Catalysed by alpha-D-ribose 1-methylphosphonate 5-triphosphate diphosphatase: ECOPMV1_04556.
- alpha-D-Ribose 1-methylphosphonate 5-phosphate => Methane + alpha-D-Ribose 1,2-cyclic phosphate 5-phosphate. alpha-D-Ribose 1-methylphosphonate 5-phosphate + S-Adenosyl-L-methionine + Reduced acceptor <=> alpha-D-Ribose 1,2-cyclic phosphate 5-phosphate + Methane + L-Methionine + 5'-Deoxyadenosine + Acceptor (R10204, EC 4.7.1.1). Catalysed by alpha-D-ribose 1-methylphosphonate 5-phosphate C-P lyase: ECOPMV1_04559.
- alpha-D-Ribose 1,2-cyclic phosphate 5-phosphate => D-Ribose 1,5-bisphosphate. alpha-D-Ribose 1,2-cyclic phosphate 5-phosphate + H2O <=> D-Ribose 1,5-bisphosphate (R10205, EC 3.1.4.55). Catalysed by phosphoribosyl 1,2-cyclic phosphate phosphodiesterase: phnP (ECOPMV1_04553).
- 2-Aminoethylphosphonate => 2-Acetamidoethylphosphonate. Acetyl-CoA + 2-Aminoethylphosphonate <=> 2-Acetamidoethylphosphonate + CoA (R11479, EC 2.3.1.280). Catalysed by (aminoalkyl)phosphonate N-acetyltransferase / [protein]-L-lysine N-acetyltransferase: ECOPMV1_04554.
